Cyanoamino acid metabolism in an organism or community that the file does not name
Subsystem of S29_minglc_871_04-11-2021 (andreas-wagner-uzh/community-assembly-2022), a genome-scale metabolic model of an organism or community that the file does not name. It holds 3 reactions.
The model file names no subsystems; reactions are grouped by the subsystem or pathway that their identifiers have in BiGG, VMH, KEGG or MetaCyc, so a group may be only a fragment of its pathway.

1. L-Tyrosine,NADPH:oxygen oxidoreductase (N-hydroxylating) (R00730)
   NADPH + O2 + H+ + L-Tyrosine -> H2O + NADP + N-Hydroxy-L-tyrosine  (cytosol)

2. gamma-Amino-gamma-cyanobutanoate aminohydrolase (R01887)
   2 H2O + 4-Amino-4-cyanobutanoic acid -> NH3 + 2-Aminoglutaric acid  (cytosol)

3. (Z)-phenylacetaldehyde-oxime hydro-lyase (R07638)
   (Z)-Phenylacetaldehyde oxime -> H2O + Benzyl cyanide  (cytosol)